Path2Models BMID000000140357: Phenylalanine metabolism
Organism: Selenomonas ruminantium subsp. lactilytica (strain NBRC 103574 / TAM6421)
5 reactions and 7 genes.
The model assigns no subsystems; reactions are grouped by the KEGG pathway of their KEGG reaction, so a group may be only a fragment of its pathway. Arrows are two-way because the pipeline did not curate directions.

1. Phenylacetate:CoA ligase, EC 6.2.1.-, 6.2.1.30
   diphosphate(3-) + AMP + phenylacetyl-CoA(4-) ⇌ CoA + ATP + phenylacetate  (intracellular)
   Genes: SELR_08540 or SELR_pSRC101390 or SELR_pSRC102300

2. L-Phenylalanine:2-oxoglutarate aminotransferase, EC 2.6.1.1, 2.6.1.24, 2.6.1.42, 2.6.1.5, 2.6.1.57, 2.6.1.58, 2.6.1.60, 2.6.1.7, 2.6.1.9
   2-oxoglutarate + L-phenylalanine ⇌ keto-phenylpyruvate + L-glutamate  (intracellular)
   Genes: SELR_11610 or SELR_15150 or SELR_pSRC102500 or SELR_15390

3. L-phenylalanine:NAD+ oxidoreductase (deaminating), EC 1.4.1.20, 1.4.1.9
   H2O + NAD(+) + L-phenylalanine ⇌ H(+) + NADH(2-) + NH4(+) + keto-phenylpyruvate  (intracellular)
   Genes: SELR_11610 or SELR_15150 or SELR_15390 or SELR_pSRC102500

4. L-Phenylalanine:oxygen oxidoreductase (deaminating), EC 1.4.3.2
   H2O + dioxygen + L-phenylalanine ⇌ NH4(+) + keto-phenylpyruvate + hydrogen peroxide  (intracellular)
   Genes: SELR_11610 or SELR_15150 or SELR_15390 or SELR_pSRC102500

5. L-phenylalanine:pyruvate aminotransferase, EC 2.6.1.58
   pyruvate + L-phenylalanine ⇌ keto-phenylpyruvate + L-alanine zwitterion  (intracellular)
   Genes: SELR_11610 or SELR_15150 or SELR_15390 or SELR_pSRC102500

Genes: SELR_08540, SELR_pSRC101390, SELR_pSRC102300, SELR_11610, SELR_15150, SELR_pSRC102500, SELR_15390